1496.5105.PATRIC.KEGGprot.bhi (csbl/cdifficile_diet_interactions): Chlorocyclohexane and chlorobenzene degradation
Organism: an organism or community that the file does not name
7 reactions and 4 genes.
The model file names no subsystems; reactions are grouped by the subsystem or pathway that their identifiers have in BiGG, VMH, KEGG or MetaCyc, so a group may be only a fragment of its pathway.
Identifiers like cdf:CD630_17350 are KEGG genes, often of other species, which seem to stand in for this genome's matching genes.

- H2O + Chloroacetic acid <-> H+ + Cl- + Glycolate in the cytosol. Chloroacetic acid halidohydrolase (EC 3.8.1.2, 3.8.1.3), encoded by cdf:CD630_17350.
- 3-Chloro-cis,cis-muconate + H+ <-> Protoanemonin + CO2 + Cl- in the cytosol. rxn03691 (EC 5.5.1.1), encoded by bkw:BkAM31D_16425.
- H2O + Protoanemonin <-> cis-Acetylacrylate + H+ in the cytosol. Protoanemonin lactonohydrolase (EC 3.1.1.45), encoded by pla:Plav_2252 or mgy:MGMSRv2__3679.
- trans-4-Carboxymethylenebut-2-en-4-olide + H2O <-> Maleylacetate + H+ in the cytosol. 4-carboxymethylenebut-2-en-4-olide lactonohydrolase (EC 3.1.1.45), encoded by pla:Plav_2252 or mgy:MGMSRv2__3679.
- 4-Carboxymethylenebut-2-en-4-olide + H2O <-> H+ + Maleylacetate in the cytosol. 4-Carboxymethylenebut-2-en-4-olide lactonohydrolase (EC 3.1.1.45), encoded by pla:Plav_2252 or mgy:MGMSRv2__3679.
- 2,5-Dichloro-carboxymethylenebut-2-en-4-olide + H2O -> 2,5-Dichloro-4-oxohex-2-enedioate + H+ in the cytosol. 4-carboxymethylenebut-2-en-4-olide lactonohydrolase (EC 3.1.1.45), encoded by pla:Plav_2252 or mgy:MGMSRv2__3679.
- 2,3,5-Trichlorodienelactone + H2O -> 2,3,5-Trichloromaleylacetate + H+ in the cytosol. 2,3,5-trichlorodienelactone lactonohydrolase (EC 3.1.1.45), encoded by pla:Plav_2252 or mgy:MGMSRv2__3679.

Genes: cdf:CD630_17350, bkw:BkAM31D_16425, pla:Plav_2252, mgy:MGMSRv2__3679